AGORA2 Bacillus mycoides DSM 2048: Cholesterol metabolism
Organism: Bacillus mycoides DSM 2048
5 reactions and 5 genes.

- Dimethylallyl diphosphate + Isopentenyl diphosphate → Geranyl diphosphate + Diphosphate in the cytosol. Dimethylallyltranstransferase (EC 2.5.1.1), encoded by g.2087.peg.3385 and unknown genes.
- Geranyl diphosphate + Isopentenyl diphosphate → Farnesyl diphosphate + Diphosphate in the cytosol. Geranyltranstransferase (EC 2.5.1.10), encoded by (g.2087.peg.3385 and unknown genes or g.2087.peg.3385.
- Farnesyl diphosphate + Isopentenyl diphosphate → 2-trans,6-trans,10-trans-geranylgeranyl diphosphate(3-) + Diphosphate in the cytosol. Farnesyltranstransferase (EC 2.5.1.29), encoded by g.2087.peg.163 or g.2087.peg.937.
- Farnesyl diphosphate + Isopentenyl diphosphate → Diphosphate + trans,trans,cis-Geranylgeranyl diphosphate in the cytosol. Farnesyltranstransferase (Trans, Trans, Cis-Geranylgeranyl Diphosphate-Generating) (EC 2.5.1.-), encoded by g.2087.peg.3175.
- lanosterol → (S)-2,3-epoxysqualene in the cytosol. (S)-2,3-epoxysqualene synthase (EC 5.4.99.7), encoded by g.2087.peg.2849.

Genes: g.2087.peg.3385, g.2087.peg.163, g.2087.peg.937, g.2087.peg.3175, g.2087.peg.2849